Glycerolipid Metabolism in an organism or community that the file does not name (part 2 of 4)
Subsystem of nanno_CCMP537_ori (svooss/iSO1949_N_oceanica-GEM), a genome-scale metabolic model of an organism or community that the file does not name. It holds 504 reactions and 43 genes.

- S-Adenosyl-L-methionine + 1,2-Diacyl-sn-glycerol (1-hexadecanoyl,2-hexadecenoyl, 16:0/16:1) → 5-Methylthioadenosine + H+ + dghs160161 in the H. betaine lipid synthase (3-amino-3-carboxypropyltransferase) (16:0/16:1), encoded by evm.model.NODE_877_length_88818_cov_33.404861.16 or evm.model.NODE_7140_length_356400_cov_29.455339.25.
- 3 S-Adenosyl-L-methionine + dghs160161 → 3 S-Adenosyl-L-homocysteine + 3 H+ + dgts160161 in the H. betaine lipid synthase (trimethylase) (16:0/16:1), encoded by evm.model.NODE_877_length_88818_cov_33.404861.16 or evm.model.NODE_7140_length_356400_cov_29.455339.25.
- H2O + 1,2-Diacyl-sn-glycerol (1-hexadecanoyl,2-hexadecenoyl, 16:0/16:1) → H+ + Hexadecenoate (16:1(9Z)) + 1-monoacylglycerol (16:0) in the H. 1,2-diacyl-sn-glycerol acylhydrolase (16:0/16:1), encoded by NSV4U000279.m.14406 or NSV4U003005.m.19304 or evm.model.NODE_12853_length_11966_cov_29.621010.1 or NSV4U001567.m.16924 or evm.model.NODE_5146_length_18606_cov_26.851875.1 or NSV4U006719.m.24677 or NSV4U012094.m.30920.
- ATP + 1,2-Diacyl-sn-glycerol (1-hexadecanoyl,2-hexadecenoyl, 16:0/16:1) → ADP + H+ + 1-hexadecanoyl,2-hexadecenoyl-sn-glycerol 3-phosphate in the H. diacylglycerol kinase (16:0/16:1), encoded by NSV4U003009.m.19314 or evm.model.NODE_792_length_39871_cov_27.839382.4.
- CTP + 2 H+ + 1-hexadecanoyl,2-hexadecenoyl-sn-glycerol 3-phosphate → Diphosphate + cdp12dgr160161 in the H. CDP-diacylglycerol synthetase (16:0/16:1), encoded by evm.model.NODE_1168_length_33056_cov_37.193279.2 or evm.model.NODE_2369_length_25061_cov_37.826145.3.
- Glycerol 3-phosphate + cdp12dgr160161 → CMP + pgp160161 in the H. phosphatidylglycerolphosphate synthase (16:0/16:1), encoded by evm.model.NODE_11673_length_70417_cov_31.278229.3.
- H2O + pgp160161 → 2 H+ + Phosphate + pg160161 in the H. phosphatidylglycerol phosphate phosphatase (16:0/16:1), no gene assigned.
- ATP [H] + H2O [H] + pg160161 [H] → ADP [H] + H+ [H] + Phosphate [H] + pg160161 [extracellular]. Aminophospholipid translocase (pgGAH205), extracellular, encoded by evm.model.NODE_20146_length_133724_cov_25.910383.19 or evm.model.NODE_4697_length_27782_cov_28.763479.8 or NSV4U009380.m.28151 or evm.model.NODE_804_length_52970_cov_34.062695.2 or evm.model.NODE_804_length_52970_cov_34.062695.4 or evm.model.NODE_804_length_52970_cov_34.062695.3.
- ATP [H] + H2O [H] + pgp160161 [H] → ADP [H] + H+ [H] + Phosphate [H] + pgp160161 [extracellular]. Aminophospholipid translocase (pgp160161), extracellular, encoded by evm.model.NODE_20146_length_133724_cov_25.910383.19 or evm.model.NODE_4697_length_27782_cov_28.763479.8 or NSV4U009380.m.28151 or evm.model.NODE_804_length_52970_cov_34.062695.2 or evm.model.NODE_804_length_52970_cov_34.062695.4 or evm.model.NODE_804_length_52970_cov_34.062695.3.
- 1,2-Diacyl-sn-glycerol (1-tetradecanoyl,2-hexadecanoyl, 14:0/16:0) + 1-hexadecanoyl,2-hexadecenoyl-sn-glycerol 3-phosphate → 1-hexadecanoyl-sn-glycerol 3-phosphate + phosphatidylethanolamine (14:0/16:0/16:1) in the H. phospholipid: diacylglycerol acyltransferase (161), encoded by evm.model.NODE_9573_length_63558_cov_31.496885.8.
- 1-hexadecanoyl-sn-glycerol 3-phosphate + hexadecanoyl-CoA → CoA + 1-hexadecanoyl,2-hexadecanoyl-sn-glycerol 3-phosphate in the H. 1-hexadecanoyl-sn-glycerol 3-phosphate O-acyltransferase (C16:0) (CoA substrate), encoded by NSV4U002824.m.18976.
- H2O + 1-hexadecanoyl,2-hexadecanoyl-sn-glycerol 3-phosphate → Phosphate + 1,2-Diacyl-sn-glycerol (1-hexadecanoyl,2-hexadecanoyl, 16:0/16:0) in the H. phosphatidate phosphatase (16:0/16:0), encoded by evm.model.NODE_638_length_19197_cov_28.823669.3.
- UDP-6-sulfoquinovose + 1,2-Diacyl-sn-glycerol (1-hexadecanoyl,2-hexadecanoyl, 16:0/16:0) → H+ + UDP + Sulfoquinovosyldiacylglycerol (1-hexadecanoyl,2-hexadecanoyl, 16:0/16:0) in the H. sulfolipid synthase (16:0/16:0), encoded by evm.model.NODE_9973_length_179428_cov_24.782236.3.
- H2O + 1,2-Diacyl-sn-glycerol (1-hexadecanoyl,2-hexadecanoyl, 16:0/16:0) → H+ + Hexadecanoate (n-C16:0) + 1-monoacylglycerol (16:0) in the H. 1,2-diacyl-sn-glycerol acylhydrolase (16:0/16:0), encoded by NSV4U000279.m.14406 or NSV4U003005.m.19304 or evm.model.NODE_12853_length_11966_cov_29.621010.1 or NSV4U001567.m.16924 or evm.model.NODE_5146_length_18606_cov_26.851875.1 or NSV4U006719.m.24677 or NSV4U012094.m.30920.
- ATP + 1,2-Diacyl-sn-glycerol (1-hexadecanoyl,2-hexadecanoyl, 16:0/16:0) → ADP + H+ + 1-hexadecanoyl,2-hexadecanoyl-sn-glycerol 3-phosphate in the H. diacylglycerol kinase (16:0/16:0), encoded by NSV4U003009.m.19314 or evm.model.NODE_792_length_39871_cov_27.839382.4.
- 1,2-Diacyl-sn-glycerol (1-tetradecanoyl,2-hexadecanoyl, 14:0/16:0) + 1-hexadecanoyl,2-hexadecanoyl-sn-glycerol 3-phosphate → 1-hexadecanoyl-sn-glycerol 3-phosphate + phosphatidylethanolamine (14:0/16:0/16:0) in the H. phospholipid: diacylglycerol acyltransferase (160), encoded by evm.model.NODE_9573_length_63558_cov_31.496885.8.
- 1-hexadecanoyl-sn-glycerol 3-phosphate + tdcoa → CoA + 1-hexadecanoyl,2-tetradecanoyl-sn-glycerol 3-phosphate in the H. AGPAT160140, encoded by NSV4U002824.m.18976.
- H2O + 1-hexadecanoyl,2-tetradecanoyl-sn-glycerol 3-phosphate → Phosphate + 1,2-Diacyl-sn-glycerol (1-hexadecanoyl,2-tetradecanoyl, 16:0/14:0) in the H. phosphatidate phosphatase (16:0/14:0), encoded by evm.model.NODE_638_length_19197_cov_28.823669.3.
- UDP-6-sulfoquinovose + 1,2-Diacyl-sn-glycerol (1-hexadecanoyl,2-tetradecanoyl, 16:0/14:0) → H+ + UDP + Sulfoquinovosyldiacylglycerol (1-hexadecanoyl,2-tetradecanoyl, 16:0/14:0) in the H. sulfolipid synthase (16:0/14:0), encoded by evm.model.NODE_9973_length_179428_cov_24.782236.3.
- H2O + 1,2-Diacyl-sn-glycerol (1-hexadecanoyl,2-tetradecanoyl, 16:0/14:0) → H+ + tetradecanoate (n-C14:0) + 1-monoacylglycerol (16:0) in the H. 1,2-diacyl-sn-glycerol acylhydrolase (16:0/14:0), encoded by NSV4U000279.m.14406 or NSV4U003005.m.19304 or evm.model.NODE_12853_length_11966_cov_29.621010.1 or NSV4U001567.m.16924 or evm.model.NODE_5146_length_18606_cov_26.851875.1 or NSV4U006719.m.24677 or NSV4U012094.m.30920.
- ATP + 1,2-Diacyl-sn-glycerol (1-hexadecanoyl,2-tetradecanoyl, 16:0/14:0) → ADP + H+ + 1-hexadecanoyl,2-tetradecanoyl-sn-glycerol 3-phosphate in the H. diacylglycerol kinase (16:0/14:0), encoded by NSV4U003009.m.19314 or evm.model.NODE_792_length_39871_cov_27.839382.4.
- 1-hexadecanoyl-sn-glycerol 3-phosphate + tetradecenoyl-CoA → CoA + 1-hexadecanoyl,2-tetradecenoyl-sn-glycerol 3-phosphate in the H. AGPAT160141, encoded by NSV4U002824.m.18976.
- H2O + 1-hexadecanoyl,2-tetradecenoyl-sn-glycerol 3-phosphate → Phosphate + 1,2-Diacyl-sn-glycerol (1-hexadecanoyl,2-tetradecenoyl, 16:0/14:1) in the H. phosphatidate phosphatase (16:0/14:1), encoded by evm.model.NODE_638_length_19197_cov_28.823669.3.
- UDP-6-sulfoquinovose + 1,2-Diacyl-sn-glycerol (1-hexadecanoyl,2-tetradecenoyl, 16:0/14:1) → H+ + UDP + Sulfoquinovosyldiacylglycerol (1-hexadecanoyl,2-tetradecenoyl, 16:0/14:1) in the H. sulfolipid synthase (16:0/14:1), encoded by evm.model.NODE_9973_length_179428_cov_24.782236.3.
- H2O + 1,2-Diacyl-sn-glycerol (1-hexadecanoyl,2-tetradecenoyl, 16:0/14:1) → H+ + tetradecenoate + 1-monoacylglycerol (16:0) in the H. 1,2-diacyl-sn-glycerol acylhydrolase (16:0/14:1), encoded by NSV4U000279.m.14406 or NSV4U003005.m.19304 or evm.model.NODE_12853_length_11966_cov_29.621010.1 or NSV4U001567.m.16924 or evm.model.NODE_5146_length_18606_cov_26.851875.1 or NSV4U006719.m.24677 or NSV4U012094.m.30920.
- ATP + 1,2-Diacyl-sn-glycerol (1-hexadecanoyl,2-tetradecenoyl, 16:0/14:1) → ADP + H+ + 1-hexadecanoyl,2-tetradecenoyl-sn-glycerol 3-phosphate in the H. diacylglycerol kinase (16:0/14:1), encoded by NSV4U003009.m.19314 or evm.model.NODE_792_length_39871_cov_27.839382.4.
- 1-hexadecanoyl-sn-glycerol 3-phosphate + (11Z)-octadecenoyl-coa → CoA + 1-hexadecanoyl,2-(11Z)-octadecenoyl-sn-glycerol 3-phosphate in the H. 1-hexadecanoyl-sn-glycerol 3-phosphate O-acyltransferase (C16:0/18:1), encoded by NSV4U002824.m.18976.
- H2O + 1-hexadecanoyl,2-(11Z)-octadecenoyl-sn-glycerol 3-phosphate → Phosphate + 1,2-Diacyl-sn-glycerol (1-hexadecanoyl,2-(11Z)-octadecenoyl, 16:0/18:1(11Z)) in the H. phosphatidate phosphatase (16:0/18:1), encoded by evm.model.NODE_638_length_19197_cov_28.823669.3.
- H2O + 1,2-Diacyl-sn-glycerol (1-hexadecanoyl,2-(11Z)-octadecenoyl, 16:0/18:1(11Z)) → H+ + octadecenoate (18:1(11Z)) + 1-monoacylglycerol (16:0) in the H. 1,2-diacyl-sn-glycerol acylhydrolase (16:0/18:1), encoded by NSV4U000279.m.14406 or NSV4U003005.m.19304 or evm.model.NODE_12853_length_11966_cov_29.621010.1 or NSV4U001567.m.16924 or evm.model.NODE_5146_length_18606_cov_26.851875.1 or NSV4U006719.m.24677 or NSV4U012094.m.30920.
- ATP + 1,2-Diacyl-sn-glycerol (1-hexadecanoyl,2-(11Z)-octadecenoyl, 16:0/18:1(11Z)) → ADP + H+ + 1-hexadecanoyl,2-(11Z)-octadecenoyl-sn-glycerol 3-phosphate in the H. diacylglycerol kinase (16:0/18:1), encoded by NSV4U003009.m.19314 or evm.model.NODE_792_length_39871_cov_27.839382.4.
- 1,2-Diacyl-sn-glycerol (1-hexadecanoyl,2-hexadecenoyl, 16:0/16:1) + 1-hexadecanoyl,2-(11Z)-octadecenoyl-sn-glycerol 3-phosphate → 1-hexadecanoyl-sn-glycerol 3-phosphate + phosphatidylethanolamine (16:0/16:1/18:1(11)) in the H. phospholipid: diacylglycerol acyltransferase (18111Z), encoded by evm.model.NODE_9573_length_63558_cov_31.496885.8.
- 1-hexadecanoyl-sn-glycerol 3-phosphate + (9Z)-octadecenoyl-coa → CoA + pa1601819Z in the H. 1-hexadecanoyl-sn-glycerol 3-phosphate O-acyltransferase (C16:0/18:1), encoded by NSV4U002824.m.18976.
- 1,2-Diacyl-sn-glycerol (1-hexadecanoyl,2-hexadecenoyl, 16:0/16:1) + pa1601819Z → 1-hexadecanoyl-sn-glycerol 3-phosphate + phosphatidylethanolamine (16:0/16:1/18:1(9)) in the H. phospholipid: diacylglycerol acyltransferase (1819Z), encoded by evm.model.NODE_9573_length_63558_cov_31.496885.8.
- 1-hexadecanoyl-sn-glycerol 3-phosphate + icosapentanoyl-CoA → CoA + 1-hexadecanoyl,2-eicosapentanoyl-sn-glycerol 3-phosphate in the H. 1-hexadecanoyl-sn-glycerol 3-phosphate O-acyltransferase (20:5) (ACP substrate), encoded by NSV4U002824.m.18976.
- CTP + 2 H+ + 1-hexadecanoyl,2-eicosapentanoyl-sn-glycerol 3-phosphate → Diphosphate + cdp12dgr160205 in the H. CDP-diacylglycerol synthetase (160:205), encoded by evm.model.NODE_1168_length_33056_cov_37.193279.2 or evm.model.NODE_2369_length_25061_cov_37.826145.3.
- Glycerol 3-phosphate + cdp12dgr160205 → CMP + pgp160205 in the H. phosphatidylglycerolphosphate synthase (16:0/20:5), encoded by evm.model.NODE_11673_length_70417_cov_31.278229.3.
- H2O + pgp160205 → 2 H+ + Phosphate + pg160205 in the H. phosphatidylglycerol phosphate phosphatase (16:0/20:5), no gene assigned.
- ATP [H] + H2O [H] + pg160205 [H] → ADP [H] + H+ [H] + Phosphate [H] + pg160205 [extracellular]. Aminophospholipid translocase (pgGAH205), extracellular, encoded by evm.model.NODE_20146_length_133724_cov_25.910383.19 or evm.model.NODE_4697_length_27782_cov_28.763479.8 or NSV4U009380.m.28151 or evm.model.NODE_804_length_52970_cov_34.062695.2 or evm.model.NODE_804_length_52970_cov_34.062695.4 or evm.model.NODE_804_length_52970_cov_34.062695.3.
- ATP [H] + H2O [H] + pgp160205 [H] → ADP [H] + H+ [H] + Phosphate [H] + pgp160205 [extracellular]. Aminophospholipid translocase (pgp160205), extracellular, encoded by evm.model.NODE_20146_length_133724_cov_25.910383.19 or evm.model.NODE_4697_length_27782_cov_28.763479.8 or NSV4U009380.m.28151 or evm.model.NODE_804_length_52970_cov_34.062695.2 or evm.model.NODE_804_length_52970_cov_34.062695.4 or evm.model.NODE_804_length_52970_cov_34.062695.3.
- 1,2-Diacyl-sn-glycerol (1-tetradecanoyl,2-hexadecanoyl, 14:0/16:0) + 1-hexadecanoyl,2-eicosapentanoyl-sn-glycerol 3-phosphate → 1-hexadecanoyl-sn-glycerol 3-phosphate + phosphatidylethanolamine (14:0/16:0/20:5) in the H. phospholipid: diacylglycerol acyltransferase (205), encoded by evm.model.NODE_9573_length_63558_cov_31.496885.8.
- H2O + phosphatidylethanolamine (14:0/16:0/20:5) → H+ + icosapentaenoate + 1,2-Diacyl-sn-glycerol (1-tetradecanoyl,2-hexadecanoyl, 14:0/16:0) in the H. triacylglycerol acylhydrolase (14:0/16:0/20:5), encoded by NSV4U000279.m.14406 or NSV4U003005.m.19304 or evm.model.NODE_12853_length_11966_cov_29.621010.1 or NSV4U001567.m.16924 or evm.model.NODE_5146_length_18606_cov_26.851875.1 or NSV4U006719.m.24677 or NSV4U012094.m.30920.
- H2O + 1,2-Diacyl-sn-glycerol (1-tetradecanoyl,2-hexadecanoyl, 14:0/16:0) → H+ + Hexadecanoate (n-C16:0) + 1-monoacylglycerol (14:0) in the H. 1,2-diacyl-sn-glycerol acylhydrolase (14:0/16:0), encoded by NSV4U000279.m.14406 or NSV4U003005.m.19304 or evm.model.NODE_12853_length_11966_cov_29.621010.1 or NSV4U001567.m.16924 or evm.model.NODE_5146_length_18606_cov_26.851875.1 or NSV4U006719.m.24677 or NSV4U012094.m.30920.
- ATP + 1,2-Diacyl-sn-glycerol (1-tetradecanoyl,2-hexadecanoyl, 14:0/16:0) → ADP + H+ + 1-tetradecanoyl,2-hexadecanoyl-sn-glycerol 3-phosphate in the H. diacylglycerol kinase (14:0/16:0), encoded by NSV4U003009.m.19314 or evm.model.NODE_792_length_39871_cov_27.839382.4.
- H2O + 1-tetradecanoyl,2-hexadecanoyl-sn-glycerol 3-phosphate → Phosphate + 1,2-Diacyl-sn-glycerol (1-tetradecanoyl,2-hexadecanoyl, 14:0/16:0) in the H. phosphatidate phosphatase (14:0/16:0), encoded by evm.model.NODE_638_length_19197_cov_28.823669.3.
- 1,2-Diacyl-sn-glycerol (1-tetradecanoyl,2-hexadecanoyl, 14:0/16:0) + 1-hexadecenoyl,2-hexadecenoyl-sn-glycerol 3-phosphate → hexadecenoyl-glycerol-3-phosphate + phosphatidylethanolamine (14:0/16:0/16:1) in the H. phospholipid: diacylglycerol acyltransferase (161), encoded by evm.model.NODE_9573_length_63558_cov_31.496885.8.
- 2 H+ + (9Z)-hexadecenoyl-CoA + hexadecenoyl-glycerol-3-phosphate → CoA + 1-hexadecenoyl,2-hexadecenoyl-sn-glycerol 3-phosphate in the H. 1-hexadecanoyl-sn-glycerol 3-phosphate O-acyltransferase (C16:1) (CoA substrate), encoded by NSV4U002824.m.18976.
- H2O + 1-hexadecenoyl,2-hexadecenoyl-sn-glycerol 3-phosphate → Phosphate + 1,2-Diacyl-sn-glycerol (1-hexadecenoyl,2-hexadecenoyl, 16:1/16:1) in the H. phosphatidate phosphatase (16:1/16:1), encoded by evm.model.NODE_638_length_19197_cov_28.823669.3.
- S-Adenosyl-L-methionine + 1,2-Diacyl-sn-glycerol (1-hexadecenoyl,2-hexadecenoyl, 16:1/16:1) → 5-Methylthioadenosine + H+ + dghs161161 in the H. betaine lipid synthase (3-amino-3-carboxypropyltransferase) (16:1/16:1), encoded by evm.model.NODE_877_length_88818_cov_33.404861.16 or evm.model.NODE_7140_length_356400_cov_29.455339.25.
- 3 S-Adenosyl-L-methionine + dghs161161 → 3 S-Adenosyl-L-homocysteine + 3 H+ + dgts161161 in the H. betaine lipid synthase (trimethylase) (16:1/16:1), encoded by evm.model.NODE_877_length_88818_cov_33.404861.16 or evm.model.NODE_7140_length_356400_cov_29.455339.25.
- UDP-6-sulfoquinovose + 1,2-Diacyl-sn-glycerol (1-hexadecenoyl,2-hexadecenoyl, 16:1/16:1) → H+ + UDP + Sulfoquinovosyldiacylglycerol (1-hexadecenoyl,2-hexadecenoyl, 16:1/16:1) in the H. sulfolipid synthase (16:1/16:1), encoded by evm.model.NODE_9973_length_179428_cov_24.782236.3.
- H2O + 1,2-Diacyl-sn-glycerol (1-hexadecenoyl,2-hexadecenoyl, 16:1/16:1) → H+ + Hexadecenoate (16:1(9Z)) + 1-monoacylglycerol (16:1) in the H. 1,2-diacyl-sn-glycerol acylhydrolase (16:1/16:1), encoded by NSV4U000279.m.14406 or NSV4U003005.m.19304 or evm.model.NODE_12853_length_11966_cov_29.621010.1 or NSV4U001567.m.16924 or evm.model.NODE_5146_length_18606_cov_26.851875.1 or NSV4U006719.m.24677 or NSV4U012094.m.30920.
- H2O + 1-monoacylglycerol (16:1) → Glycerol + H+ + Hexadecenoate (16:1(9Z)) in the H. 1-acylglycerol acylhydrolase (16:1), encoded by evm.model.NODE_1979_length_22672_cov_24.322071.1.
- ATP + 1,2-Diacyl-sn-glycerol (1-hexadecenoyl,2-hexadecenoyl, 16:1/16:1) → ADP + H+ + 1-hexadecenoyl,2-hexadecenoyl-sn-glycerol 3-phosphate in the H. diacylglycerol kinase (16:1/16:1), encoded by NSV4U003009.m.19314 or evm.model.NODE_792_length_39871_cov_27.839382.4.
- CTP + 2 H+ + 1-hexadecenoyl,2-hexadecenoyl-sn-glycerol 3-phosphate → Diphosphate + cdp12dgr161161 in the H. CDP-diacylglycerol synthetase (16:1/16:1), encoded by evm.model.NODE_1168_length_33056_cov_37.193279.2 or evm.model.NODE_2369_length_25061_cov_37.826145.3.
- 1,2-Diacyl-sn-glycerol (1-tetradecanoyl,2-hexadecenoyl, 14:0/16:1) + 1-hexadecenoyl,2-hexadecenoyl-sn-glycerol 3-phosphate → hexadecenoyl-glycerol-3-phosphate + phosphatidylethanolamine (14:0/16:1/16:1) in the H. phospholipid: diacylglycerol acyltransferase (161), encoded by evm.model.NODE_9573_length_63558_cov_31.496885.8.
- hexadecanoyl-CoA + hexadecenoyl-glycerol-3-phosphate → CoA + 1-hexadecenoyl,2-hexadecanoyl-sn-glycerol 3-phosphate in the H. 1-hexadecanoyl-sn-glycerol 3-phosphate O-acyltransferase (C16:0) (CoA substrate), encoded by NSV4U002824.m.18976.
- H2O + 1-hexadecenoyl,2-hexadecanoyl-sn-glycerol 3-phosphate → Phosphate + 1,2-Diacyl-sn-glycerol (1-hexadecenoyl,2-hexadecanoyl, 16:1/16:0) in the H. phosphatidate phosphatase (16:1/16:0), encoded by evm.model.NODE_638_length_19197_cov_28.823669.3.
- UDP-galactose + 1,2-Diacyl-sn-glycerol (1-hexadecenoyl,2-hexadecanoyl, 16:1/16:0) → H+ + UDP + Monogalactosyldiacylglycerol (1-hexadecenoyl,2-hexadecanoyl, 16:1/16:0) in the H. monogalactosyldiacylglycerol synthase (16:1/16:0), encoded by evm.model.NODE_20397_length_61192_cov_42.414124.6.
- UDP-galactose + Monogalactosyldiacylglycerol (1-hexadecenoyl,2-hexadecanoyl, 16:1/16:0) → H+ + UDP + Digalactosyldiacylglycerol (1-hexadecenoyl,2-hexadecanoyl, 16:1/16:0) in the H. digalactosyldiacylglycerol synthase (16:1/16:0), encoded by evm.model.NODE_9973_length_179428_cov_24.782236.48.
- H2O + Digalactosyldiacylglycerol (1-hexadecenoyl,2-hexadecanoyl, 16:1/16:0) → D-Galactose + Monogalactosyldiacylglycerol (1-hexadecenoyl,2-hexadecanoyl, 16:1/16:0) in the H. digalactosyl-diacylglycerol galactohydrolase (16:1/16:0), encoded by NSV4U007636.m.25861 or evm.model.NODE_1024_length_2493_cov_30.169676.2.
- H2O + 1,2-Diacyl-sn-glycerol (1-hexadecenoyl,2-hexadecanoyl, 16:1/16:0) → H+ + Hexadecanoate (n-C16:0) + 1-monoacylglycerol (16:1) in the H. 1,2-diacyl-sn-glycerol acylhydrolase (16:1/16:0), encoded by NSV4U000279.m.14406 or NSV4U003005.m.19304 or evm.model.NODE_12853_length_11966_cov_29.621010.1 or NSV4U001567.m.16924 or evm.model.NODE_5146_length_18606_cov_26.851875.1 or NSV4U006719.m.24677 or NSV4U012094.m.30920.
- ATP + 1,2-Diacyl-sn-glycerol (1-hexadecenoyl,2-hexadecanoyl, 16:1/16:0) → ADP + H+ + 1-hexadecenoyl,2-hexadecanoyl-sn-glycerol 3-phosphate in the H. diacylglycerol kinase (16:1/16:0), encoded by NSV4U003009.m.19314 or evm.model.NODE_792_length_39871_cov_27.839382.4.
- 1,2-Diacyl-sn-glycerol (1-tetradecanoyl,2-hexadecanoyl, 14:0/16:0) + 1-hexadecenoyl,2-hexadecanoyl-sn-glycerol 3-phosphate → hexadecenoyl-glycerol-3-phosphate + phosphatidylethanolamine (14:0/16:0/16:0) in the H. phospholipid: diacylglycerol acyltransferase (160), encoded by evm.model.NODE_9573_length_63558_cov_31.496885.8.
- icosapentanoyl-CoA + hexadecenoyl-glycerol-3-phosphate → CoA + 1-hexadecenoyl,2-eicosapentanoyl-sn-glycerol 3-phosphate in the H. 1-hecadecenoyl-sn-glycerol 3-phosphate O-acyltransferase (C20:5) (ACP substrate), encoded by NSV4U002824.m.18976.
- H2O + 1-hexadecenoyl,2-eicosapentanoyl-sn-glycerol 3-phosphate → Phosphate + 1,2-Diacyl-sn-glycerol (1-hexadecenoyl,2-eicosapentanoyl, 16:1/20:5) in the H. phosphatidate phosphatase (16:1/20:5), encoded by evm.model.NODE_638_length_19197_cov_28.823669.3.
- S-Adenosyl-L-methionine + 1,2-Diacyl-sn-glycerol (1-hexadecenoyl,2-eicosapentanoyl, 16:1/20:5) → 5-Methylthioadenosine + H+ + dghs161205 in the H. betaine lipid synthase (3-amino-3-carboxypropyltransferase) (16:1/20:5), encoded by evm.model.NODE_877_length_88818_cov_33.404861.16 or evm.model.NODE_7140_length_356400_cov_29.455339.25.
- 3 S-Adenosyl-L-methionine + dghs161205 → 3 S-Adenosyl-L-homocysteine + 3 H+ + dgts161205 in the H. betaine lipid synthase (trimethylase) (16:1/20:5), encoded by evm.model.NODE_877_length_88818_cov_33.404861.16 or evm.model.NODE_7140_length_356400_cov_29.455339.25.
- H2O + 1,2-Diacyl-sn-glycerol (1-hexadecenoyl,2-eicosapentanoyl, 16:1/20:5) → H+ + icosapentaenoate + 1-monoacylglycerol (16:1) in the H. 1,2-diacyl-sn-glycerol acylhydrolase (16:1/20:5), encoded by NSV4U000279.m.14406 or NSV4U003005.m.19304 or evm.model.NODE_12853_length_11966_cov_29.621010.1 or NSV4U001567.m.16924 or evm.model.NODE_5146_length_18606_cov_26.851875.1 or NSV4U006719.m.24677 or NSV4U012094.m.30920.
- ATP + 1,2-Diacyl-sn-glycerol (1-hexadecenoyl,2-eicosapentanoyl, 16:1/20:5) → ADP + H+ + 1-hexadecenoyl,2-eicosapentanoyl-sn-glycerol 3-phosphate in the H. diacylglycerol kinase (16:1/20:5), encoded by NSV4U003009.m.19314 or evm.model.NODE_792_length_39871_cov_27.839382.4.
- 1,2-Diacyl-sn-glycerol (1-tetradecanoyl,2-hexadecanoyl, 14:0/16:0) + 1-hexadecenoyl,2-eicosapentanoyl-sn-glycerol 3-phosphate → hexadecenoyl-glycerol-3-phosphate + phosphatidylethanolamine (14:0/16:0/20:5) in the H. phospholipid: diacylglycerol acyltransferase (205), encoded by evm.model.NODE_9573_length_63558_cov_31.496885.8.
- hexadecenoyl-glycerol-3-phosphate + Hexadecadienoyl-CoA → CoA + 1-hexadecenoyl,2-hexadecadienoyl-sn-glycerol 3-phosphate in the H. AGPAT161162, encoded by NSV4U002824.m.18976.
- H2O + 1-hexadecenoyl,2-hexadecadienoyl-sn-glycerol 3-phosphate → Phosphate + 1,2-Diacyl-sn-glycerol (1-tetradecanoyl,2-hexadecanoyl, 16:1/16:2) in the H. phosphatidate phosphatase (16:1/16:2), encoded by evm.model.NODE_638_length_19197_cov_28.823669.3.
- H2O + 1,2-Diacyl-sn-glycerol (1-tetradecanoyl,2-hexadecanoyl, 16:1/16:2) → H+ + hexadecadienoate + 1-monoacylglycerol (16:1) in the H. 1,2-diacyl-sn-glycerol acylhydrolase (16:1/16:2), encoded by NSV4U000279.m.14406 or NSV4U003005.m.19304 or evm.model.NODE_12853_length_11966_cov_29.621010.1 or NSV4U001567.m.16924 or evm.model.NODE_5146_length_18606_cov_26.851875.1 or NSV4U006719.m.24677 or NSV4U012094.m.30920.
- ATP + 1,2-Diacyl-sn-glycerol (1-tetradecanoyl,2-hexadecanoyl, 16:1/16:2) → ADP + H+ + 1-hexadecenoyl,2-hexadecadienoyl-sn-glycerol 3-phosphate in the H. diacylglycerol kinase (16:1/16:2), encoded by NSV4U003009.m.19314 or evm.model.NODE_792_length_39871_cov_27.839382.4.
- hexadecenoyl-glycerol-3-phosphate + (11Z)-octadecenoyl-coa → CoA + 1-hexadecenoyl,2-(11Z)-octadecenoyl-sn-glycerol 3-phosphate in the H. 1-hexadecenoyl-sn-glycerol 3-phosphate O-acyltransferase (C16:1/18:1), encoded by NSV4U002824.m.18976.
- H2O + 1-hexadecenoyl,2-(11Z)-octadecenoyl-sn-glycerol 3-phosphate → Phosphate + 1,2-Diacyl-sn-glycerol (1-hexadecenoyl,2-(11Z)-octadecenoyl, 16:1/18:1(11Z)) in the H. phosphatidate phosphatase (16:1/18:1), encoded by evm.model.NODE_638_length_19197_cov_28.823669.3.
- H2O + 1,2-Diacyl-sn-glycerol (1-hexadecenoyl,2-(11Z)-octadecenoyl, 16:1/18:1(11Z)) → H+ + octadecenoate (18:1(11Z)) + 1-monoacylglycerol (16:1) in the H. 1,2-diacyl-sn-glycerol acylhydrolase (16:1/18:1), encoded by NSV4U000279.m.14406 or NSV4U003005.m.19304 or evm.model.NODE_12853_length_11966_cov_29.621010.1 or NSV4U001567.m.16924 or evm.model.NODE_5146_length_18606_cov_26.851875.1 or NSV4U006719.m.24677 or NSV4U012094.m.30920.
- ATP + 1,2-Diacyl-sn-glycerol (1-hexadecenoyl,2-(11Z)-octadecenoyl, 16:1/18:1(11Z)) → ADP + H+ + 1-hexadecenoyl,2-(11Z)-octadecenoyl-sn-glycerol 3-phosphate in the H. diacylglycerol kinase (16:1/18:1), encoded by NSV4U003009.m.19314 or evm.model.NODE_792_length_39871_cov_27.839382.4.
- 1,2-Diacyl-sn-glycerol (1-hexadecanoyl,2-hexadecenoyl, 16:0/16:1) + 1-hexadecenoyl,2-(11Z)-octadecenoyl-sn-glycerol 3-phosphate → hexadecenoyl-glycerol-3-phosphate + phosphatidylethanolamine (16:0/16:1/18:1(11)) in the H. phospholipid: diacylglycerol acyltransferase (18111Z), encoded by evm.model.NODE_9573_length_63558_cov_31.496885.8.
- hexadecenoyl-glycerol-3-phosphate + (9Z)-octadecenoyl-coa → CoA + 1-hexadecenoyl,2-(9Z)-octadecenoyl-sn-glycerol 3-phosphate in the H. 1-hexadecenoyl-sn-glycerol 3-phosphate O-acyltransferase (C16:1/18:1), encoded by NSV4U002824.m.18976.
- H2O + 1-hexadecenoyl,2-(9Z)-octadecenoyl-sn-glycerol 3-phosphate → Phosphate + 1,2-Diacyl-sn-glycerol (1-tetradecanoyl,2-hexadecanoyl, 16:1/18:1(9Z)) in the H. phosphatidate phosphatase (16:1/18:1), encoded by evm.model.NODE_638_length_19197_cov_28.823669.3.
- H2O + 1,2-Diacyl-sn-glycerol (1-tetradecanoyl,2-hexadecanoyl, 16:1/18:1(9Z)) → H+ + octadecenoate (18:1(9Z)) + 1-monoacylglycerol (16:1) in the H. 1,2-diacyl-sn-glycerol acylhydrolase (16:1/18:1), encoded by NSV4U000279.m.14406 or NSV4U003005.m.19304 or evm.model.NODE_12853_length_11966_cov_29.621010.1 or NSV4U001567.m.16924 or evm.model.NODE_5146_length_18606_cov_26.851875.1 or NSV4U006719.m.24677 or NSV4U012094.m.30920.
- ATP + 1,2-Diacyl-sn-glycerol (1-tetradecanoyl,2-hexadecanoyl, 16:1/18:1(9Z)) → ADP + H+ + 1-hexadecenoyl,2-(9Z)-octadecenoyl-sn-glycerol 3-phosphate in the H. diacylglycerol kinase (16:1/18:1), encoded by NSV4U003009.m.19314 or evm.model.NODE_792_length_39871_cov_27.839382.4.
- 1,2-Diacyl-sn-glycerol (1-hexadecanoyl,2-hexadecenoyl, 16:0/16:1) + 1-hexadecenoyl,2-(9Z)-octadecenoyl-sn-glycerol 3-phosphate → hexadecenoyl-glycerol-3-phosphate + phosphatidylethanolamine (16:0/16:1/18:1(9)) in the H. phospholipid: diacylglycerol acyltransferase (1819Z), encoded by evm.model.NODE_9573_length_63558_cov_31.496885.8.
- H2O + phosphatidylethanolamine (16:0/16:1/18:1(9)) → H+ + octadecenoate (18:1(9Z)) + 1,2-Diacyl-sn-glycerol (1-hexadecanoyl,2-hexadecenoyl, 16:0/16:1) in the H. triacylglycerol acylhydrolase (16:0/16:1/18:1), encoded by NSV4U000279.m.14406 or NSV4U003005.m.19304 or evm.model.NODE_12853_length_11966_cov_29.621010.1 or NSV4U001567.m.16924 or evm.model.NODE_5146_length_18606_cov_26.851875.1 or NSV4U006719.m.24677 or NSV4U012094.m.30920.
- 1,2-Diacyl-sn-glycerol (1-hexadecanoyl,2-hexadecenoyl, 16:0/16:1) + 1-hexadecanoyl,2-hexadecanoyl-sn-glycerol 3-phosphate → 1-hexadecanoyl-sn-glycerol 3-phosphate + phosphatidylethanolamine (16:0/16:1/16:0) in the H. phospholipid: diacylglycerol acyltransferase (160), encoded by evm.model.NODE_9573_length_63558_cov_31.496885.8.
- H2O + phosphatidylethanolamine (16:0/16:1/16:0) → H+ + Hexadecanoate (n-C16:0) + 1,2-Diacyl-sn-glycerol (1-hexadecanoyl,2-hexadecenoyl, 16:0/16:1) in the H. triacylglycerol acylhydrolase (16:0/16:1/16:0), encoded by NSV4U000279.m.14406 or NSV4U003005.m.19304 or evm.model.NODE_12853_length_11966_cov_29.621010.1 or NSV4U001567.m.16924 or evm.model.NODE_5146_length_18606_cov_26.851875.1 or NSV4U006719.m.24677 or NSV4U012094.m.30920.
- 1-hexadecenoyl,2-hexadecanoyl-sn-glycerol 3-phosphate + 1,2-Diacyl-sn-glycerol (1-hexadecanoyl,2-hexadecenoyl, 16:0/16:1) → hexadecenoyl-glycerol-3-phosphate + phosphatidylethanolamine (16:0/16:1/16:0) in the H. phospholipid: diacylglycerol acyltransferase (160), encoded by evm.model.NODE_9573_length_63558_cov_31.496885.8.
- 1,2-Diacyl-sn-glycerol (1-hexadecanoyl,2-hexadecenoyl, 16:0/16:1) + pa18111Z160 → octadecenoyl-glycerol-3-phosphate + phosphatidylethanolamine (16:0/16:1/16:0) in the H. phospholipid: diacylglycerol acyltransferase (160), encoded by evm.model.NODE_9573_length_63558_cov_31.496885.8.
- octadecenoyl-glycerol-3-phosphate + (11Z)-octadecenoyl-coa → CoA + 1-(11Z)-octadecenoyl,2-(11Z)-octadecenoyl-sn-glycerol 3-phosphate in the H. 1-octadecenoyl-sn-glycerol 3-phosphate O-acyltransferase (C18:1/18:1), encoded by NSV4U002824.m.18976.
- H2O + 1-(11Z)-octadecenoyl,2-(11Z)-octadecenoyl-sn-glycerol 3-phosphate → Phosphate + 1,2-Diacyl-sn-glycerol (1-(11Z)-octadecenoyl,2-(11Z)-octadecenoyl, 18:1/18:1) in the H. phosphatidate phosphatase (18:1/18:1), encoded by evm.model.NODE_638_length_19197_cov_28.823669.3.
- H2O + 1,2-Diacyl-sn-glycerol (1-(11Z)-octadecenoyl,2-(11Z)-octadecenoyl, 18:1/18:1) → H+ + octadecenoate (18:1(11Z)) + 1-monoacylglycerol (18:1) in the H. 1,2-diacyl-sn-glycerol acylhydrolase (18:111Z/18:1), encoded by NSV4U000279.m.14406 or NSV4U003005.m.19304 or evm.model.NODE_12853_length_11966_cov_29.621010.1 or NSV4U001567.m.16924 or evm.model.NODE_5146_length_18606_cov_26.851875.1 or NSV4U006719.m.24677 or NSV4U012094.m.30920.
- ATP + 1,2-Diacyl-sn-glycerol (1-(11Z)-octadecenoyl,2-(11Z)-octadecenoyl, 18:1/18:1) → ADP + H+ + 1-(11Z)-octadecenoyl,2-(11Z)-octadecenoyl-sn-glycerol 3-phosphate in the H. diacylglycerol kinase (18:111Z/18:1), encoded by NSV4U003009.m.19314 or evm.model.NODE_792_length_39871_cov_27.839382.4.
- 1,2-Diacyl-sn-glycerol (1-hexadecanoyl,2-hexadecenoyl, 16:0/16:1) + 1-(11Z)-octadecenoyl,2-(11Z)-octadecenoyl-sn-glycerol 3-phosphate → octadecenoyl-glycerol-3-phosphate + phosphatidylethanolamine (16:0/16:1/18:1(11)) in the H. phospholipid: diacylglycerol acyltransferase (18111Z), encoded by evm.model.NODE_9573_length_63558_cov_31.496885.8.
- H2O + phosphatidylethanolamine (16:0/16:1/18:1(11)) → H+ + octadecenoate (18:1(11Z)) + 1,2-Diacyl-sn-glycerol (1-hexadecanoyl,2-hexadecenoyl, 16:0/16:1) in the H. triacylglycerol acylhydrolase (16:0/16:1/18:1), encoded by NSV4U000279.m.14406 or NSV4U003005.m.19304 or evm.model.NODE_12853_length_11966_cov_29.621010.1 or NSV4U001567.m.16924 or evm.model.NODE_5146_length_18606_cov_26.851875.1 or NSV4U006719.m.24677 or NSV4U012094.m.30920.
- 1,2-Diacyl-sn-glycerol (1-hexadecanoyl,2-hexadecenoyl, 16:0/16:1) + pa1819Z160 → octadecenoyl-glycerol-3-phosphate + phosphatidylethanolamine (16:0/16:1/16:0) in the H. phospholipid: diacylglycerol acyltransferase (160), encoded by evm.model.NODE_9573_length_63558_cov_31.496885.8.
- octadecenoyl-glycerol-3-phosphate + (11Z)-octadecenoyl-coa → CoA + pa1819Z18111Z in the H. 1-octadecenoyl-sn-glycerol 3-phosphate O-acyltransferase (C18:1/Z8:1), encoded by NSV4U002824.m.18976.
- 1,2-Diacyl-sn-glycerol (1-hexadecanoyl,2-hexadecenoyl, 16:0/16:1) + pa1819Z18111Z → octadecenoyl-glycerol-3-phosphate + phosphatidylethanolamine (16:0/16:1/18:1(11)) in the H. phospholipid: diacylglycerol acyltransferase (18111Z), encoded by evm.model.NODE_9573_length_63558_cov_31.496885.8.
- octadecenoyl-glycerol-3-phosphate + (9Z)-octadecenoyl-coa → CoA + pa1819Z1819Z in the H. 1-octadecenoyl-sn-glycerol 3-phosphate O-acyltransferase (C18:1/18:1), encoded by NSV4U002824.m.18976.
- 1,2-Diacyl-sn-glycerol (1-hexadecanoyl,2-hexadecenoyl, 16:0/16:1) + pa1819Z1819Z → octadecenoyl-glycerol-3-phosphate + phosphatidylethanolamine (16:0/16:1/18:1(9)) in the H. phospholipid: diacylglycerol acyltransferase (1819Z), encoded by evm.model.NODE_9573_length_63558_cov_31.496885.8.
- 1,2-Diacyl-sn-glycerol (1-hexadecanoyl,2-hexadecanoyl, 16:0/16:0) + pa1819Z1819Z → octadecenoyl-glycerol-3-phosphate + phosphatidylethanolamine (16:0/16:0/18:1(9)) in the H. phospholipid: diacylglycerol acyltransferase (1819Z), encoded by evm.model.NODE_9573_length_63558_cov_31.496885.8.
- H2O + phosphatidylethanolamine (16:0/16:0/18:1(9)) → H+ + octadecenoate (18:1(9Z)) + 1,2-Diacyl-sn-glycerol (1-hexadecanoyl,2-hexadecanoyl, 16:0/16:0) in the H. triacylglycerol acylhydrolase (16:0/16:0/18:1), encoded by NSV4U000279.m.14406 or NSV4U003005.m.19304 or evm.model.NODE_12853_length_11966_cov_29.621010.1 or NSV4U001567.m.16924 or evm.model.NODE_5146_length_18606_cov_26.851875.1 or NSV4U006719.m.24677 or NSV4U012094.m.30920.
- 1,2-Diacyl-sn-glycerol (1-hexadecanoyl,2-hexadecanoyl, 16:0/16:0) + 1-linoleic acid,2-linolenic acid-sn-glycerol 3-phosphate → alpha-linolenoyl-glycerol-3-phosphate + phosphatidylethanolamine (16:0/16:0/18:2) in the H. phospholipid: diacylglycerol acyltransferase (182), encoded by evm.model.NODE_9573_length_63558_cov_31.496885.8.
- linoleic coenzyme A + alpha-linolenoyl-glycerol-3-phosphate → CoA + 1-linoleic acid,2-linolenic acid-sn-glycerol 3-phosphate in the H. AGPAT183182, encoded by NSV4U002824.m.18976.
- H2O + 1-linoleic acid,2-linolenic acid-sn-glycerol 3-phosphate → Phosphate + 1,2-Diacyl-sn-glycerol (1-linoleic acid,2-linolenic acid, 18:3/18:2) in the H. phosphatidate phosphatase (18:3/18:2), encoded by evm.model.NODE_638_length_19197_cov_28.823669.3.
- H2O + 1,2-Diacyl-sn-glycerol (1-linoleic acid,2-linolenic acid, 18:3/18:2) → H+ + linoleic acid (all cis C18:2) n-6 + 1-monoacylglycerol (18:3) in the H. 1,2-diacyl-sn-glycerol acylhydrolase (18:3/18:2), encoded by NSV4U000279.m.14406 or NSV4U003005.m.19304 or evm.model.NODE_12853_length_11966_cov_29.621010.1 or NSV4U001567.m.16924 or evm.model.NODE_5146_length_18606_cov_26.851875.1 or NSV4U006719.m.24677 or NSV4U012094.m.30920.
- H2O + 1-monoacylglycerol (18:3) → Glycerol + H+ + gamma-linolenic acid in the H. 1-acylglycerol acylhydrolase (18:3), encoded by evm.model.NODE_1979_length_22672_cov_24.322071.1.
- ATP + 1,2-Diacyl-sn-glycerol (1-linoleic acid,2-linolenic acid, 18:3/18:2) → ADP + H+ + 1-linoleic acid,2-linolenic acid-sn-glycerol 3-phosphate in the H. diacylglycerol kinase (18:3/18:2), encoded by NSV4U003009.m.19314 or evm.model.NODE_792_length_39871_cov_27.839382.4.
- 1,2-Diacyl-sn-glycerol (1-tetradecanoyl,2-hexadecenoyl, 14:0/16:1) + 1-linoleic acid,2-linolenic acid-sn-glycerol 3-phosphate → alpha-linolenoyl-glycerol-3-phosphate + phosphatidylethanolamine (14:0/16:1/18:2) in the H. phospholipid: diacylglycerol acyltransferase (182), encoded by evm.model.NODE_9573_length_63558_cov_31.496885.8.
- (11Z)-octadecenoyl-coa + alpha-linolenoyl-glycerol-3-phosphate → CoA + 1-linoleic acid,2-(11Z)-octadecenoyl-sn-glycerol 3-phosphate in the H. 1-linolenoyl-sn-glycerol 3-phosphate O-acyltransferase (C18:3/18:1), encoded by NSV4U002824.m.18976.
- H2O + 1-linoleic acid,2-(11Z)-octadecenoyl-sn-glycerol 3-phosphate → Phosphate + 1,2-Diacyl-sn-glycerol (1-linoleic acid,2-(11Z)-octadecenoyl, 18:3/18:1(11Z)) in the H. phosphatidate phosphatase (18:3/18:1), encoded by evm.model.NODE_638_length_19197_cov_28.823669.3.
- H2O + 1,2-Diacyl-sn-glycerol (1-linoleic acid,2-(11Z)-octadecenoyl, 18:3/18:1(11Z)) → H+ + octadecenoate (18:1(11Z)) + 1-monoacylglycerol (18:3) in the H. 1,2-diacyl-sn-glycerol acylhydrolase (18:3/18:1), encoded by NSV4U000279.m.14406 or NSV4U003005.m.19304 or evm.model.NODE_12853_length_11966_cov_29.621010.1 or NSV4U001567.m.16924 or evm.model.NODE_5146_length_18606_cov_26.851875.1 or NSV4U006719.m.24677 or NSV4U012094.m.30920.
- ATP + 1,2-Diacyl-sn-glycerol (1-linoleic acid,2-(11Z)-octadecenoyl, 18:3/18:1(11Z)) → ADP + H+ + 1-linoleic acid,2-(11Z)-octadecenoyl-sn-glycerol 3-phosphate in the H. diacylglycerol kinase (18:3/18:1), encoded by NSV4U003009.m.19314 or evm.model.NODE_792_length_39871_cov_27.839382.4.
- 1,2-Diacyl-sn-glycerol (1-hexadecanoyl,2-hexadecenoyl, 16:0/16:1) + 1-linoleic acid,2-(11Z)-octadecenoyl-sn-glycerol 3-phosphate → alpha-linolenoyl-glycerol-3-phosphate + phosphatidylethanolamine (16:0/16:1/18:1(11)) in the H. phospholipid: diacylglycerol acyltransferase (18111Z), encoded by evm.model.NODE_9573_length_63558_cov_31.496885.8.